Starch and sucrose metabolism in Escherichia coli AI27
Subsystem of AGORA2 Escherichia coli AI27, a genome-scale metabolic model of Escherichia coli AI27, version 2.01. It holds 27 reactions and 35 genes.

- cellobiose + Water => 2 D-glucose in the cytosol. 1,4-beta-D-Glucan glucohydrolase (EC 3.2.1.21), encoded by WP_000871512.1.
- Water + alpha-Methyl-D-glucoside <=> D-glucose + methanol in the cytosol. beta-glucosidase (methyl-alpha-D-glucoside) (EC 3.2.1.21), encoded by WP_000871512.1.
- Water + beta-Methylglucoside <=> D-glucose + methanol in the cytosol. beta-glucosidase (EC 3.2.1.21), encoded by WP_000871512.1.
- Maltose + hydrogenphosphate <=> beta D-Glucose 1-phosphate + D-glucose in the cytosol. Maltose phosphorylase (EC 2.4.1.8), encoded by ECAI27_RS17930 and ECAI27_RS17930.
- hydrogenphosphate + Trehalose <=> beta D-Glucose 1-phosphate + D-glucose in the cytosol. alpha,alpha-Trehalose:orthophosphate beta-D-glucosyltransferase (EC 2.4.1.64), encoded by ECAI27_RS17930 and ECAI27_RS17930.
- 2 Sucrose <=> 1F-beta-D-Fructosylsucrose + D-glucose in the cytosol. Sucrose:sucrose 1F-beta-D-fructosyltransferase, encoded by WP_001297200.1 or ECAI27_RS03565.
- ATP + cellobiose => 6-Phospho-beta-D-glucosyl-(1,4)-D-glucose + ADP + proton in the cytosol. beta-glucoside kinase, cellobiose kinase, encoded by ECAI27_RS16200 or WP_001116554.1.
- ADP alpha-D-glucoside(2-) => ADP + Glycogen + proton in the cytosol. glycogen synthase (ADPGlc) (EC 2.4.1.21), encoded by ECAI27_RS10830.
- Glycogen + hydrogenphosphate => D-Glucose 1-phosphate in the cytosol. glycogen phosphorylase, encoded by (WP_000081909.1 or ECAI27_RS05525) or (ECAI27_RS10835 or WP_000993455.1).
- 3-Phospho-D-glyceroyl phosphate + D-Glucose 1-phosphate => 3-Phospho-D-glycerate + Alpha-D-Glucose 1,6-bisphosphate in the cytosol. 3 phospho D glyceroyl phosphate alpha D glucose 1 phosphate 6 phosphotransferase, encoded by ECAI27_RS01230 or WP_000304859.1.
- 2 D-Glucose 1-phosphate + proton => Alpha-D-Glucose 1,6-bisphosphate + D-glucose in the cytosol. D Glucose 1 phosphate D glucose 1 phosphate 6 phosphotransferase irreversible, encoded by WP_001296796.1.
- maltopentaose + hydrogenphosphate <=> D-Glucose 1-phosphate + Maltotetraose in the cytosol. Maltodextrin phosphorylase (maltopentaose) (EC 2.4.1.1), encoded by ECAI27_RS05525 or WP_000081909.1.
- Maltohexaose + hydrogenphosphate <=> D-Glucose 1-phosphate + maltopentaose in the cytosol. Maltodextrin phosphorylase (maltohexaose) (EC 2.4.1.1), encoded by ECAI27_RS05525 or WP_000081909.1.
- maltoheptaose + hydrogenphosphate <=> D-Glucose 1-phosphate + Maltohexaose in the cytosol. Maltodextrin phosphorylase (maltoheptaose) (EC 2.4.1.1), encoded by ECAI27_RS05525 or WP_000081909.1.
- Maltose + Maltohexaose => D-glucose + maltoheptaose in the cytosol. Amylomaltase (maltohexaose) (EC 2.4.1.25), encoded by ECAI27_RS05530.
- Maltose + maltopentaose => D-glucose + Maltohexaose in the cytosol. Amylomaltase (maltopentaose) (EC 2.4.1.25), encoded by ECAI27_RS05530.
- Maltose + Maltotetraose => D-glucose + maltopentaose in the cytosol. Amylomaltase (maltotetraose) (EC 2.4.1.25), encoded by ECAI27_RS05530.
- Water + Maltose 6-phosphate => D-Glucose 6-phosphate + D-glucose in the cytosol. maltose-6-phosphate hydrolase (EC 3.2.1.122), no gene assigned.
- D-Glucose 6-phosphate + UDPglucose => proton + alpha,alpha-Trehalose 6-phosphate + UDP in the cytosol. alpha,alpha-trehalose-phosphate synthase (UDP-forming) (EC 2.4.1.15), encoded by ECAI27_RS09505.
- Water + alpha,alpha-Trehalose 6-phosphate => D-Glucose 6-phosphate + D-glucose in the cytosol. trehalose-6-phosphate hydrolase (EC 3.2.1.93), encoded by ECAI27_RS20835.
- Water + alpha,alpha-Trehalose 6-phosphate => hydrogenphosphate + Trehalose in the cytosol. trehalose-phosphatase (EC 3.1.3.12), encoded by WP_001295645.1 or ECAI27_RS09500.
- Trehalose <=> Maltose in the cytosol. maltose trehalose isomerase (EC 5.4.99.16), encoded by WP_000073249.1 or ECAI27_RS01840.
- Maltose + maltotriose => D-glucose + Maltotetraose in the cytosol. Amylomaltase (maltotriose) (EC 2.4.1.25), encoded by ECAI27_RS05530.
- Water + Maltose => 2 D-glucose in the cytosol. Alpha-Glucosidase (EC 3.2.1.20), encoded by (WP_000695479.1 or WP_000380843.1) or ECAI27_RS10320 or (ECAI27_RS11135 or WP_000649002.1).
- Acetyl-CoA + Maltose <=> Acetyl-maltose + Coenzyme A in the cytosol. maltose O-acetyltransferase (EC 2.3.1.79), encoded by ECAI27_RS11290 or WP_000102568.1.
- Water + Trehalose => 2 D-glucose in the cytosol. Alpha, Alpha-Trehalase (EC 3.2.1.28), encoded by (ECAI27_RS08235 or WP_000934218.1 or WP_000841709.1) or ECAI27_RS01755 or (ECAI27_RS17735 or WP_000945924.1).
- Water + UDPglucose => D-Glucose 1-phosphate + 2 proton + UMP in the cytosol. UDPglucose Pyrophosphohydrolase (EC 3.6.1.45, 3.6.1.8, 3.6.1.9), encoded by ECAI27_RS15960.

Genes: ECAI27_RS05530, WP_000871512.1, ECAI27_RS16200, WP_001116554.1, ECAI27_RS01230, WP_000304859.1, WP_001296796.1, WP_000081909.1, ECAI27_RS05525, ECAI27_RS10835, WP_000993455.1, ECAI27_RS10830, WP_000695479.1, WP_000380843.1, ECAI27_RS10320, ECAI27_RS11135, WP_000649002.1, ECAI27_RS11290, WP_000102568.1, ECAI27_RS17930, WP_000073249.1, ECAI27_RS01840, WP_001297200.1, ECAI27_RS03565, ECAI27_RS20835, WP_001295645.1, ECAI27_RS09500, ECAI27_RS09505, ECAI27_RS08235, WP_000934218.1, WP_000841709.1, ECAI27_RS01755, ECAI27_RS17735, WP_000945924.1, ECAI27_RS15960